One subsystem of Phycisphaera-mikurensis (paromita98/RECONSTRUCTION-OF-GENOME-SCALE-METABOLIC-MODEL), a genome-scale metabolic model of Phycisphaera mikurensis: 5 reactions.

1. GTP 7,8-8,9-dihydrolase, EC 3.5.4.16
   H2O + GTP => 2 H+ + Formate + 7,8-Dihydroneopterin 3'-triphosphate  (cytosol)

2. formamidopyrimidine nucleoside triphosphate amidohydrolase, EC 3.5.4.16
   H2O + Formamidopyrimidine nucleoside triphosphate <=> H+ + Formate + 2,5-Diaminopyrimidine nucleoside triphosphate  (cytosol)

3. 2,5-Diaminopyrimidine nucleoside triphosphate mutase, EC 3.5.4.16
   2,5-Diaminopyrimidine nucleoside triphosphate <=> 2,5-Diamino-6-(5'-triphosphoryl-3',4'-trihydroxy-2'-oxopentyl)- amino-4-oxopyrimidine  (cytosol)

4. 2-Amino-4-hydroxy-6-(erythro-1,2,3-trihydroxypropyl) dihydropteridine triphosphate hydrolase, EC 3.5.4.16
   2,5-Diamino-6-(5'-triphosphoryl-3',4'-trihydroxy-2'-oxopentyl)- amino-4-oxopyrimidine => H2O + 7,8-Dihydroneopterin 3'-triphosphate  (cytosol)

5. GTP 8,9-hydrolase, EC 3.5.4.16
   H2O + GTP => H+ + Formamidopyrimidine nucleoside triphosphate  (cytosol)

Subsystem: tetrahydromonapterin biosynthesis